One subsystem of Parageobacillus_toebii_MAG_02_testmultiplegenomes (TheMEMOLab/SalmonMicrobialGenomeAtlas_SMGA), a genome-scale metabolic model of Parageobacillus toebii: 9 reactions and 7 genes.

- 2-Deoxy-5-hydroxymethylcytidine-5-diphosphate + ATP ⇌ 2-Deoxy-5-hydroxymethylcytidine-5-triphosphate + ADP in the cytosol. ATP:2-deoxy-5-hydroxymethylcytidine-5-diphosphate phosphotransferase, encoded by Parageobacillus_toebii_MAG_02__testmultiplegenomes.RAST.CDS.2072.
- Deoxycytidine + H2O + H+ → Deoxyuridine + Ammonium in the cytosol. Deoxycytidine Deaminase (EC 3.5.4.5), encoded by Parageobacillus_toebii_MAG_02__testmultiplegenomes.RAST.CDS.588.
- phosphate + Thymidine ⇌ 2-Deoxy-D-ribose 1-phosphate + Thymine in the cytosol. Thymidine Phosphorylase (EC 2.4.2.2, 2.4.2.4), encoded by Parageobacillus_toebii_MAG_02__testmultiplegenomes.RAST.CDS.3157.
- H2O + P1,P4-Bis(5-uridyl) tetraphosphate; UppppU ⇌ 2 H+ + UMP + UTP in the cytosol. P1,P4-Bis(5-nucleosyl)-tetraphosphate nucleotidohydrolase, encoded by Parageobacillus_toebii_MAG_02__testmultiplegenomes.RAST.CDS.1492.
- ATP + Deoxycytidine → ADP + dCMP + H+ in the cytosol. ATP:Deoxycitidine 5-Phosphotransferase, encoded by Parageobacillus_toebii_MAG_02__testmultiplegenomes.RAST.CDS.2442.
- dCMP + H2O + H+ → dUMP + Ammonium in the cytosol. dCMP deaminase irreversible, encoded by Parageobacillus_toebii_MAG_02__testmultiplegenomes.RAST.CDS.666.
- Cytidine + H2O + H+ → Ammonium + Uridine in the cytosol. Cytidine Deaminase (EC 3.5.4.5), encoded by Parageobacillus_toebii_MAG_02__testmultiplegenomes.RAST.CDS.588.
- phosphate + Uridine ⇌ alpha-D-Ribose 1-phosphate + uracil in the cytosol. Pyrimidine-Nucleoside Phosphorylase (Uracil) (EC 2.4.2.2, 2.4.2.3), encoded by Parageobacillus_toebii_MAG_02__testmultiplegenomes.RAST.CDS.1621 or Parageobacillus_toebii_MAG_02__testmultiplegenomes.RAST.CDS.3157.
- cytosine + alpha-D-Ribose 1-phosphate ⇌ Cytidine + phosphate in the cytosol. pyrimidine nucleoside phosphorylase cytosine, encoded by Parageobacillus_toebii_MAG_02__testmultiplegenomes.RAST.CDS.3157.

Subsystem: Pyrimidine catabolism